Glutathione metabolism - Haemophilus influenzae 477
KEGG pathway hiw00480
Organism: Haemophilus influenzae 477 (Prokaryotes > Bacteria > other Gammaproteobacteria > Haemophilus)
The steps and any description are KEGG's general ones. This genome's genes are matched to them by orthology.
Class: Metabolism > Metabolism of other amino acids

## Reactions
- 5-Oxoproline => L-Glutamate. ATP + 5-Oxoproline + 2 H2O <=> ADP + Orthophosphate + L-Glutamate (R00251, EC 3.5.2.9). Catalysed by 5-oxoprolinase (ATP-hydrolysing) subunit A: NTHI477_00012; 5-oxoprolinase (ATP-hydrolysing) subunit B: kipI (NTHI477_00010); 5-oxoprolinase (ATP-hydrolysing) subunit C: NTHI477_00011.
- NADPH + Glutathione disulfide => NADP+ + Glutathione. 2 Glutathione + NADP+ <=> Glutathione disulfide + NADPH + H+ (R00115, EC 1.8.1.7). Catalysed by glutathione reductase (NADPH): gor (NTHI477_01194).
- Cys-Gly => Glycine + L-Cysteine. Cys-Gly + H2O <=> L-Cysteine + Glycine (R00899, EC 3.4.11.1, 3.4.11.2, 3.4.11.23, 3.4.13.-). Catalysed by leucyl aminopeptidase: pepA (NTHI477_00034); aminopeptidase N: pepN (NTHI477_00483); dipeptidase D: pepD (NTHI477_01773); PepB aminopeptidase: pepB (NTHI477_00836).
- RX + Glutathione => R-S-Glutathione. RX + Glutathione <=> Halide + R-S-Glutathione (R03522, EC 2.5.1.18). Catalysed by glutathione S-transferase: gst (NTHI477_01139).
- R-S-Cysteinylglycine => S-Substituted L-cysteine + Glycine. R-S-Cysteinylglycine + H2O <=> S-Substituted L-cysteine + Glycine (R04951, EC 3.4.11.1, 3.4.11.2, 3.4.11.23, 3.4.13.-). Catalysed by leucyl aminopeptidase: pepA; aminopeptidase N: pepN; dipeptidase D: pepD; PepB aminopeptidase: pepB.
- Glutathione => Glutathione disulfide. 2 Glutathione + ROOH <=> Glutathione disulfide + H2O + ROH (R12578, EC 1.11.1.27). Catalysed by glutathione-dependent peroxiredoxin: NTHI477_01682.
- NADP+ => NADPH. 6-Phospho-D-gluconate + NADP+ <=> D-Ribulose 5-phosphate + CO2 + NADPH + H+ (R01528, EC 1.1.1.44). Catalysed by 6-phosphogluconate dehydrogenase: yqjI (NTHI477_01665).
- NADP+ => NADPH. beta-D-Glucose 6-phosphate + NADP+ <=> D-Glucono-1,5-lactone 6-phosphate + NADPH + H+ (R02736, EC 1.1.1.363, 1.1.1.49). Catalysed by glucose-6-phosphate 1-dehydrogenase: zwf (NTHI477_01668).
